One subsystem of 2702.97 (emmamglass/Gardnerella_Pangenome), a genome-scale metabolic model of Gardnerella vaginalis: 5 reactions and 5 genes.
The model file names no subsystems; reactions are grouped by the subsystem or pathway that their identifiers have in BiGG, VMH, KEGG or MetaCyc, so a group may be only a fragment of its pathway.
The model names genes by KEGG entries, such as aad:TC41_0457. These are probably homologs, not this organism's own genes.

- 5-Carboxy-2-oxohept-3-enedioate + H+ -> 2-Hydroxyhepta-2,4-dienedioate + CO2 in the cytosol. 5-Oxopent-3-ene-1,2,5-tricarboxylate carboxy-lyase (EC 4.1.1.68), encoded by aad:TC41_0457.
- 2-Oxohept-3-enedioate <-> 2-Hydroxyhepta-2,4-dienedioate in the cytosol. rxn02885 (EC 5.3.2.M1, 5.3.3.-), encoded by aad:TC41_0457.
- L-Dopa + O2 -> 4-(L-Alanin-3-yl)-2-hydroxy-cis,cis-muconate 6-semialdehyde + H+ in the cytosol. 3,4-Dihydroxy-L-Phenylalanine:Oxygen 4,5-Oxidoreductase (Recyclizing) (EC 1.13.11.-, 1.13.11.29), encoded by mtv:RVBD_0781.
- 3,4-Dihydroxymandelaldehyde + NADH + H+ <-> 3,4-Dihydroxyphenylethyleneglycol + NAD in the cytosol. 3,4-Dihydroxyphenylglycolaldehyde Reductase (EC 1.1.1.1), encoded by gvg:HMPREF0421_20841 or gvg:HMPREF0421_21285.
- p-hydroxyphenylpyruvate -> 4-Hydroxy-enol-phenylpyruvate in the cytosol. 3-(4-Hydroxyphenyl)pyruvate keto-enol-isomerase (EC 5.3.2.1), encoded by nop:Nos7524_1812.

Subsystem: Tyrosine metabolism